1965588.0 (lanl/friendlyNets): Glycine, serine and threonine metabolism
Organism: Anaerofilum sp. An201
15 reactions and 16 genes.
The model file names no subsystems; reactions are grouped by the subsystem or pathway that their identifiers have in BiGG, VMH, KEGG or MetaCyc, so a group may be only a fragment of its pathway.

- ATP + L-Aspartate <-> 4-Phospho-L-aspartate + ADP in the cytosol. ATP:L-aspartate 4-phosphotransferase (EC 2.7.2.4), encoded by WP_087293253.1.
- NADPH + H+ + 4-Phospho-L-aspartate -> NADP + Phosphate + L-Aspartate4-semialdehyde in the cytosol. L-Aspartate-4-semialdehyde:NADP+ oxidoreductase (phosphorylating) (EC 1.2.1.11), encoded by WP_087294863.1.
- L-Homoserine + NAD <-> NADH + H+ + L-Aspartate4-semialdehyde in the cytosol. L-Homoserine:NAD+ oxidoreductase (EC 1.1.1.3), encoded by WP_087293257.1.
- NADP + L-Homoserine <-> NADPH + H+ + L-Aspartate4-semialdehyde in the cytosol. L-Homoserine:NADP+ oxidoreductase (EC 1.1.1.3), encoded by WP_087293257.1.
- ATP + L-Homoserine -> O-Phospho-L-homoserine + ADP + H+ in the cytosol. ATP:L-homoserine O-phosphotransferase (EC 2.7.1.39), encoded by WP_087293255.1.
- H2O + O-Phospho-L-homoserine -> Phosphate + L-Threonine in the cytosol. O-phospho-L-homoserine phosphate-lyase (adding water;L-threonine-forming) (EC 4.2.3.1, 4.2.99.2), encoded by WP_087294580.1.
- L-Threonine -> 2-Oxobutyrate + NH3 in the cytosol. L-threonine ammonia-lyase (2-oxobutanoate-forming) (EC 4.3.1.19), encoded by WP_087292889.1.
- NAD + L-Threonine <-> L-2-Amino-acetoacetate + NADH + H+ in the cytosol. L-Threonine:NAD+ oxidoreductase (EC 1.1.1.103), encoded by WP_087291292.1.
- L-Threonine <-> Glycine + Acetaldehyde in the cytosol. L-threonine acetaldehyde-lyase (glycine-forming) (EC 4.1.2.5), encoded by WP_087294067.1.
- H2O + Glycine + 5-10-Methylenetetrahydrofolate <-> Tetrahydrofolate + L-Serine in the cytosol. 5,10-Methylenetetrahydrofolate:glycine hydroxymethyltransferase (EC 2.1.2.1), encoded by WP_087293004.1.
- L-Serine -> NH3 + Pyruvate in the cytosol. L-serine ammonia-lyase (EC 4.2.1.13, 4.3.1.17, 4.3.1.19), encoded by (WP_087292146.1 and WP_087292143.1) or WP_087292889.1.
- L-Allothreonine <-> Glycine + Acetaldehyde in the cytosol. L-Allothreonine acetaldehyde-lyase (EC 4.1.2.48, 4.1.2.49, 4.1.2.5), encoded by WP_087294067.1.
- NAD + 3-Phosphoglycerate <-> 3-Phosphonooxypyruvate + NADH + H+ in the cytosol. 3-Phospho-D-glycerate:NAD+ 2-oxidoreductase (EC 1.1.1.95), encoded by WP_087289828.1 or WP_087290754.1 or WP_087290186.1.
- phosphoserine + 2-Oxoglutarate <-> L-Glutamate + 3-Phosphonooxypyruvate in the cytosol. 3-Phosphoserine:2-oxoglutarate aminotransferase (EC 2.6.1.52), encoded by WP_087290188.1.
- NAD + Choline <-> Betaine aldehyde + NADH + H+ in the cytosol. choline dehydrogenase (EC 1.1.1.1), encoded by WP_087291757.1.

Genes: WP_087292146.1, WP_087292143.1, WP_087292889.1, WP_087293253.1, WP_087293004.1, WP_087293257.1, WP_087294863.1, WP_087293255.1, WP_087294580.1, WP_087289828.1, WP_087290754.1, WP_087290186.1, WP_087291292.1, WP_087294067.1, WP_087291757.1, WP_087290188.1